Pyruvate metabolism in Desulfurispirillum indicum (strain ATCC BAA-1389 / S5)
Subsystem of Path2Models BMID000000141389, a genome-scale metabolic model of Desulfurispirillum indicum (strain ATCC BAA-1389 / S5). It holds 39 reactions and 49 genes.
The model assigns no subsystems; reactions are grouped by the KEGG pathway of their KEGG reaction, so a group may be only a fragment of its pathway. Arrows are two-way because the pipeline did not curate directions.

reaction | equation | compartment | EC | gene rule | PMID
MNXR341_i: Acetyl-CoA:acetyl-CoA C-acetyltransferase | CoA + acetoacetyl-CoA(4-) ⇌ 2 acetyl-CoA(4-) | intracellular | 2.3.1.16, 2.3.1.9 | Selin_1399 | -
MNXR56605_i: pyruvate:ferredoxin 2-oxidoreductase (CoA-acetylating) | H(+) + CO(2) + reduced ferredoxin + acetyl-CoA(4-) ⇌ CoA + oxidized ferredoxin + pyruvate | intracellular | 1.2.7.-, 1.2.7.1 | Selin_1936 or Selin_1937 or Selin_0110 | -
MNXR4545_i: ATP:pyruvate 2-O-phosphotransferase | pyruvate + ATP ⇌ H(+) + ADP + phosphoenolpyruvate | intracellular | 2.7.1.40 | Selin_1098 or Selin_1888 or MetaCyc_GHGZ_1124_MONOMER | -
MNXR4383_i: ATP:oxaloacetate carboxy-lyase (transphosphorylating;phosphoenolpyruvate-forming) | CO(2) + ADP + phosphoenolpyruvate ⇌ ATP + oxaloacetate | intracellular | 4.1.1.49 | Selin_0450 or MetaCyc_GHGZ_456_MONOMER | -
MNXR3464_i: (S)-malate:NAD+ oxidoreductase | H(+) + NADH(2-) + oxaloacetate ⇌ NAD(+) + (S)-malate | intracellular | 1.1.1.299, 1.1.1.37, 1.1.1.38 | Selin_2133 or MetaCyc_GHGZ_2181_MONOMER | -
MNXR2338_i: (S)-malate hydro-lyase (fumarate-forming) | H2O + fumarate(2-) ⇌ (S)-malate | intracellular | 4.2.1.2 | Selin_1547 or Selin_2061 or MetaCyc_GHGZ_1580_MONOMER | -
MNXR3471_i: (S)-Malate:NADP+ oxidoreductase(oxaloacetate-decarboxylating) | CO(2) + pyruvate + NADPH ⇌ NADP(+) + (S)-malate | intracellular | 1.1.1.38, 1.1.1.39, 1.1.1.40, 4.1.1.3 | Selin_0305 or MetaCyc_GHGZ_310_MONOMER | -
MNXR3470_i: (S)-malate:NAD+ oxidoreductase (decarboxylating) | NAD(+) + (S)-malate ⇌ NADH(2-) + CO(2) + pyruvate | intracellular | 1.1.1.38, 1.1.1.39, 1.1.1.40, 4.1.1.3 | Selin_0305 or MetaCyc_GHGZ_310_MONOMER | -
MNXR59103_i: pyruvate:thiamin diphosphate acetaldehydetransferase (decarboxylating) | H(+) + H(+) + pyruvate + Thiamine diphosphate ⇌ CO(2) + 2-Hydroxyethyl-ThPP | intracellular | 1.2.4.1, 2.2.1.6, 4.1.1.1 | Selin_0104 or Selin_0105 or Selin_0110 or Selin_1936 or Selin_1937 | -
MNXR59470_i: R03270 | H(+) + [Dihydrolipoyllysine-residue acetyltransferase] S-acetyldihydrolipoyllysine + Thiamine diphosphate ⇌ 2-Hydroxyethyl-ThPP + Enzyme N6-(lipoyl)lysine | intracellular | 1.2.4.1 | Selin_0110 or Selin_1936 or Selin_1937 | -
MNXR60456_i: enzyme N6-(dihydrolipoyl)lysine:NAD+ oxidoreductase | H(+) + NADH(2-) + Enzyme N6-(lipoyl)lysine ⇌ dihydrolipoylprotein + NAD(+) | intracellular | 1.8.1.4 | Selin_0110 or Selin_2128 or Selin_2129 or Selin_1936 or Selin_1937 | -
MNXR15075_i: acetyl-CoA:enzyme N6-(dihydrolipoyl)lysine S-acetyltransferase | dihydrolipoylprotein + acetyl-CoA(4-) ⇌ CoA + [Dihydrolipoyllysine-residue acetyltransferase] S-acetyldihydrolipoyllysine | intracellular | 2.3.1.12 | Selin_0110 or Selin_1936 or Selin_1937 | -
MNXR657_i: Acetaldehyde:NAD+ oxidoreductase | H2O + acetaldehyde + NAD(+) ⇌ 2 H(+) + NADH(2-) + acetate | intracellular | 1.17.1.4, 1.2.1.18, 1.2.1.19, 1.2.1.21, 1.2.1.22, 1.2.1.24, 1.2.1.28, 1.2.1.3, 1.2.1.31, 1.2.1.32, 1.2.1.36, 1.2.1.39, 1.2.1.41, 1.2.1.46, 1.2.1.47, 1.2.1.48, 1.2.1.5, 1.2.1.69, 1.2.1.8, 1.5.1.12 | MetaCyc_GHGZ_1227_MONOMER | -
MNXR390_i: ATP:acetate phosphotransferase | acetyl phosphate(2-) + ADP ⇌ acetate + ATP | intracellular | 2.7.2.1, 2.7.2.15 | Selin_1055 or MetaCyc_GHGZ_1075_MONOMER | -
MNXR429_i: Acetyl-CoA hydrolase | H2O + acetyl-CoA(4-) ⇌ H(+) + CoA + acetate | intracellular | 3.1.2.1 | Selin_0775 or MetaCyc_GHGZ_792_MONOMER | -
MNXR461_i: Acetyl phosphate phosphohydrolase | H2O + acetyl phosphate(2-) ⇌ H(+) + acetate + phosphate | intracellular | 3.6.1.7 | Selin_2509 | -
MNXR8294_i: diphosphate:acetate phosphotransferase | acetyl phosphate(2-) + phosphate ⇌ diphosphate(3-) + acetate | intracellular | 2.7.2.12 | Selin_1055 | -
MNXR4389_i: ATP:pyruvate,phosphate phosphotransferase | pyruvate + ATP + phosphate ⇌ H(+) + diphosphate(3-) + AMP + phosphoenolpyruvate | intracellular | 2.7.9.1 | Selin_0781 or MetaCyc_GHGZ_798_MONOMER | -
MNXR15015_i: NTP:pyruvate O2-phosphotransferase | pyruvate + ribonucleoside triphosphate ⇌ ribonucleoside diphosphate + phosphoenolpyruvate | intracellular | 2.7.1.40 | Selin_1098 | -
MNXR4381_i: phosphate:oxaloacetate carboxy-lyase (adding phosphate;phosphoenolpyruvate-forming) | H(+) + oxaloacetate + phosphate ⇌ CO(2) + H2O + phosphoenolpyruvate | intracellular | 4.1.1.31 | Selin_0450 | -
MNXR55831_i: GTP:oxaloacetate carboxy-lyase (adding GTP;phosphoenolpyruvate-forming) | H(+) + oxaloacetate + GTP ⇌ CO(2) + GDP(2-) + phosphoenolpyruvate | intracellular | 4.1.1.32 | Selin_0450 or MetaCyc_GHGZ_456_MONOMER | -
MNXR57656_i: ITP:oxaloacetate carboxy-lyase (adding ITP; phosphoenolpyruvate-forming) | H(+) + CO(2) + phosphoenolpyruvate + IDP ⇌ ITP(3-) + oxaloacetate | intracellular | 4.1.1.32, 4.1.1.49 | Selin_0450 | -
MNXR4112_i: Pyruvate:carbon-dioxide ligase (ADP-forming) | pyruvate + ATP + bicarbonate ⇌ H(+) + oxaloacetate + ADP + phosphate | intracellular | 6.4.1.1 | Selin_1071 or MetaCyc_GHGZ_1092_MONOMER | -
MNXR3932_i: oxaloacetate carboxy-lyase (pyruvate-forming) | H(+) + oxaloacetate ⇌ CO(2) + pyruvate | intracellular | 1.1.1.38, 1.1.1.40, 4.1.1.-, 4.1.1.3 | Selin_1071 | -
MNXR6073_i: diphosphate:oxaloacetate carboxy-lyase (transphosphorylating;phosphoenolpyruvate-forming) | CO(2) + phosphoenolpyruvate + phosphate ⇌ diphosphate(3-) + oxaloacetate | intracellular | 4.1.1.38 | MetaCyc_GHGZ_456_MONOMER | -
MNXR3468_i: (S)-malate:NADP+ oxidoreductase | H(+) + oxaloacetate + NADPH ⇌ NADP(+) + (S)-malate | intracellular | 1.1.1.299, 1.1.1.82 | Selin_2133 | -
MNXR4175_i: Acetyl-CoA:formate C-acetyltransferase | CoA + pyruvate ⇌ acetyl-CoA(4-) + formate | intracellular | 1.97.1.4, 2.3.1.54 | Selin_0110 or Selin_1936 or Selin_1937 | -
MNXR3135_i: acetyl-CoA:3-methyl-2-oxobutanoate C-acetyltransferase (thioester-hydrolysing, carboxymethyl-forming) | H2O + acetyl-CoA(4-) + 3-methyl-2-oxobutanoate ⇌ H(+) + CoA + (2S)-2-isopropylmalate(2-) | intracellular | 2.3.3.13, 4.1.3.12 | Selin_0019 or Selin_0207 or Selin_0295 or MetaCyc_GHGZ_300_MONOMER | -
MNXR2925_i: acetyl-CoA:2-oxoglutarate C-acetyltransferase (thioester-hydrolysing, carboxymethyl forming) | H2O + 2-oxoglutarate + acetyl-CoA(4-) ⇌ H(+) + (2R)-homocitrate + CoA | intracellular | 2.3.3.14, 4.1.3.21 | Selin_2077 or MetaCyc_GHGZ_2120_MONOMER | -
MNXR4502_i: acetyl-CoA:phosphate acetyltransferase | CoA + acetyl phosphate(2-) ⇌ acetyl-CoA(4-) + phosphate | intracellular | 2.3.1.8 | Selin_1054 or MetaCyc_GHGZ_1074_MONOMER | -
MNXR358_i: Acetyl-CoA:carbon-dioxide ligase (ADP-forming) | H(+) + malonyl-CoA(5-) + ADP + phosphate ⇌ acetyl-CoA(4-) + ATP + bicarbonate | intracellular | 6.4.1.2 | Selin_1581 or Selin_1582 or Selin_1656 or Selin_2042 | -
MNXR353_i: acetaldehyde:NAD+ oxidoreductase (CoA-acetylating) | H(+) + NADH(2-) + acetyl-CoA(4-) ⇌ CoA + acetaldehyde + NAD(+) | intracellular | 1.2.1.10 | MetaCyc_GHGZ_1227_MONOMER | -
MNXR3212_i: (R)-Lactate:NAD+ oxidoreductase | H(+) + NADH(2-) + pyruvate ⇌ (R)-lactate + NAD(+) | intracellular | 1.1.1.28 | - | -
MNXR2772_i: (R)-S-Lactoylglutathione hydrolase | H(+) + (R)-lactate + glutathione ⇌ (R)-S-lactoylglutathionate(1-) + H2O | intracellular | 3.1.2.6 | Selin_2499 or MetaCyc_GHGZ_2548_MONOMER | -
MNXR3231_i: (R)-S-Lactoylglutathione methylglyoxal-lyase (isomerizing) | methylglyoxal + glutathione ⇌ (R)-S-lactoylglutathionate(1-) | intracellular | 4.4.1.5 | Selin_0148 or MetaCyc_GHGZ_150_MONOMER | -
MNXR3205_i: (R)-Lactaldehyde:NAD+ 2-oxidoreductase | H2O + NAD(+) + (R)-lactaldehyde ⇌ 2 H(+) + NADH(2-) + (R)-lactate | intracellular | 1.2.1.21, 1.2.1.23 | - | -
MNXR3215_i: (S)-Lactate:NAD+ oxidoreductase | H(+) + NADH(2-) + pyruvate ⇌ (S)-lactate + NAD(+) | intracellular | 1.1.1.27 | MetaCyc_GHGZ_2181_MONOMER | -
MNXR4414_i: ATP:pyruvate,water phosphotransferase | H2O + pyruvate + ATP ⇌ 2 H(+) + AMP + phosphoenolpyruvate + phosphate | intracellular | 2.7.9.2 | Selin_1098 | -
MNXR35686_i: Succinate:ubiquinone oxidoreductase | succinate(2-) + Ubiquinone ⇌ Ubiquinol + fumarate(2-) | intracellular | 1.3.5.1 | Selin_2130 or Selin_2131 or Selin_2132 | -